One subsystem of Generated by homology with MetaCyc database (JunGeng/Microbiota-D3), a genome-scale metabolic model of Pseudoflavonifractor capillosus ATCC 29799: 3 reactions and 6 genes.

reaction | equation | compartment | EC | gene rule | PMID
acetate kinase | acetate + ATP ⇌ acetyl phosphate + ADP | system | 2.7.2.1 | WP_006572102.1 or WP_006572644.1 | -
phosphate acetyltransferase;phosphotransacetylase | acetyl-CoA + phosphate ⇌ acetyl phosphate + CoA | system | 2.3.1.8 | WP_006570651.1 or WP_006572095.1 or WP_040646133.1 | -
pyruvate formate-lyase;pyruvate formate lyase | acetyl-CoA + formate ⇌ CoA + pyruvate | system | 2.3.1.54 | WP_006574759.1 | -

Genes: WP_006572102.1, WP_006572644.1, WP_006574759.1, WP_006570651.1, WP_006572095.1, WP_040646133.1

Subsystem: pyruvate fermentation to acetate IV